# Cysteine and methionine metabolism - Vibrio sp. NTOU-M3
KEGG pathway vio00270
Organism: Vibrio sp. NTOU-M3 (Prokaryotes > Bacteria > other Gammaproteobacteria > Vibrio)
Genes are placed on KEGG's reference pathway by orthology. The organism may not use every step.
Only part of this genome's gene assignments is listed here.
Class: Metabolism > Amino acid metabolism

Methionine biosynthesis, aspartate => homoserine => methionine (module M00017, complete in this genome):
Step 1: L-Aspartate => 4-Phospho-L-aspartate. ATP + L-Aspartate <=> ADP + 4-Phospho-L-aspartate (R00480, EC 2.7.2.4). Catalysed by aspartate kinase: lysC (AB2S62_01705), AB2S62_02080; bifunctional aspartokinase / homoserine dehydrogenase 1: thrA (AB2S62_02605); bifunctional aspartokinase / homoserine dehydrogenase 2: AB2S62_00895.
Step 2: 4-Phospho-L-aspartate => L-Aspartate 4-semialdehyde. L-Aspartate 4-semialdehyde + Orthophosphate + NADP+ <=> 4-Phospho-L-aspartate + NADPH + H+ (R02291, EC 1.2.1.11). Catalysed by aspartate-semialdehyde dehydrogenase: asd (AB2S62_04255), AB2S62_10060.
Step 3: L-Aspartate 4-semialdehyde <=> L-Homoserine. L-Homoserine + NAD+ <=> L-Aspartate 4-semialdehyde + NADH + H+ (R01773, EC 1.1.1.3). Catalysed by bifunctional aspartokinase / homoserine dehydrogenase 1: thrA; bifunctional aspartokinase / homoserine dehydrogenase 2: AB2S62_00895. Alternatively: L-Homoserine + NADP+ <=> L-Aspartate 4-semialdehyde + NADPH + H+ (R01775, EC 1.1.1.3). Catalysed by bifunctional aspartokinase / homoserine dehydrogenase 1: thrA; bifunctional aspartokinase / homoserine dehydrogenase 2: AB2S62_00895.
Step 4: L-Homoserine <=> O-Succinyl-L-homoserine. Succinyl-CoA + L-Homoserine <=> CoA + O-Succinyl-L-homoserine (R01777, EC 2.3.1.46). Catalysed by homoserine O-succinyltransferase/O-acetyltransferase: metA (AB2S62_06775).
Step 5: O-Succinyl-L-homoserine => L-Cystathionine. O-Succinyl-L-homoserine + L-Cysteine <=> L-Cystathionine + Succinate (R03260, EC 2.5.1.48). Catalysed by cystathionine gamma-synthase: AB2S62_00900.
Step 6: From the product of step 3: L-Homoserine => O-Phospho-L-homoserine. ATP + L-Homoserine <=> ADP + O-Phospho-L-homoserine (R01771, EC 2.7.1.39). Catalysed by homoserine kinase: thrB (AB2S62_02610).
Step 7: O-Phospho-L-homoserine => L-Cystathionine. Reaction R13363.
Step 8: L-Cystathionine => L-Homocysteine. L-Cystathionine + H2O <=> L-Homocysteine + Ammonia + Pyruvate (R01286, EC 4.4.1.13). Catalysed by cysteine-S-conjugate beta-lyase: AB2S62_08765; cysteine-S-conjugate beta-lyase: AB2S62_17800.
Step 9: L-Homocysteine => L-Methionine. 5-Methyltetrahydrofolate + L-Homocysteine <=> Tetrahydrofolate + L-Methionine (R00946, EC 2.1.1.13). Catalysed by 5-methyltetrahydrofolate--homocysteine methyltransferase: metH (AB2S62_12905). Alternatively: 5-Methyltetrahydropteroyltri-L-glutamate + L-Homocysteine <=> Tetrahydropteroyltri-L-glutamate + L-Methionine (R04405, EC 2.1.1.14). Catalysed by 5-methyltetrahydropteroyltriglutamate--homocysteine methyltransferase: metE (AB2S62_09035).

Cysteine biosynthesis, serine => cysteine (module M00021, complete in this genome):
Step 1: L-Serine <=> O-Acetyl-L-serine. L-Serine + Acetyl-CoA <=> O-Acetyl-L-serine + CoA (R00586, EC 2.3.1.30). Catalysed by serine O-acetyltransferase: cysE (AB2S62_01000).
Step 2: O-Acetyl-L-serine + Hydrogen sulfide => L-Cysteine. O-Acetyl-L-serine + Hydrogen sulfide <=> L-Cysteine + Acetate (R00897, EC 2.5.1.47). Catalysed by cysteine synthase: cysK (AB2S62_03680).

Cysteine biosynthesis, methionine => cysteine (module M00609, partly present):
Step 1: L-Methionine => S-Adenosyl-L-methionine. Orthophosphate + Diphosphate + S-Adenosyl-L-methionine <=> ATP + L-Methionine + H2O (R00177, EC 2.5.1.6). Catalysed by S-adenosylmethionine synthetase: metK (AB2S62_12645).
Step 2: S-Adenosyl-L-methionine => S-Adenosyl-L-homocysteine. Reaction R10404.
Step 3: S-Adenosyl-L-homocysteine => S-Ribosyl-L-homocysteine. S-Adenosyl-L-homocysteine + H2O <=> S-Ribosyl-L-homocysteine + Adenine (R00194, EC 3.2.2.9). Catalysed by adenosylhomocysteine nucleosidase: mtnN (AB2S62_02635), mtnN (AB2S62_09460).
Step 4: S-Ribosyl-L-homocysteine => L-Homocysteine. S-Ribosyl-L-homocysteine <=> (S)-4,5-Dihydroxypentane-2,3-dione + L-Homocysteine (R01291, EC 4.4.1.21). Catalysed by S-ribosylhomocysteine lyase: luxS (AB2S62_02170).
Step 5: L-Homocysteine => L-Cystathionine. Reaction R10305.
Step 6: L-Cystathionine <=> L-Cysteine. Reaction R01001.

Further reactions:
* S-Adenosyl-L-methionine => S-Adenosylmethioninamine. S-Adenosyl-L-methionine + H+ <=> S-Adenosylmethioninamine + CO2 (R00178, EC 4.1.1.50). Catalysed by S-adenosylmethionine decarboxylase: speD (AB2S62_00270).
* 5'-Methylthioadenosine => 5-Methylthio-D-ribose. 5'-Methylthioadenosine + H2O <=> Adenine + 5-Methylthio-D-ribose (R01401, EC 3.2.2.9). Catalysed by adenosylhomocysteine nucleosidase: mtnN.
* 5'-Methylthioadenosine => S-Methyl-5-thio-D-ribose 1-phosphate. 5'-Methylthioadenosine + Orthophosphate <=> Adenine + S-Methyl-5-thio-D-ribose 1-phosphate (R01402, EC 2.4.2.28). Catalysed by purine-nucleoside/S-methyl-5'-thioadenosine phosphorylase / adenosine deaminase: pgeF (AB2S62_02950).
* S-Methyl-5-thio-D-ribose 1-phosphate <=> S-Methyl-5-thio-D-ribulose 1-phosphate (R04420, EC 5.3.1.23). Catalysed by methylthioribose-1-phosphate isomerase: mtnA (AB2S62_00535).
* 4-Methylthio-2-oxobutanoic acid => L-Methionine. 4-Methylthio-2-oxobutanoic acid + L-Glutamate <=> L-Methionine + 2-Oxoglutarate (R07396, EC 2.6.1.57). Catalysed by aromatic-amino-acid transaminase: AB2S62_08870.
* 5'-Methylthioadenosine => 5'-S-Methyl-5'-thioinosine. 5'-Methylthioadenosine + H2O <=> 5'-S-Methyl-5'-thioinosine + Ammonia (R09660, EC 3.5.4.31). Catalysed by 5-methylthioadenosine/S-adenosylhomocysteine deaminase: AB2S62_01335.
* S-Adenosyl-L-methionine => N-Acyl-L-homoserine lactone + 5'-Methylthioadenosine. Acyl-[acyl-carrier protein] + S-Adenosyl-L-methionine <=> Acyl-carrier protein + 5'-Methylthioadenosine + N-Acyl-L-homoserine lactone (R08940, EC 2.3.1.184). Catalysed by acyl homoserine lactone synthase: AB2S62_09000; acyl homoserine lactone synthase: AB2S62_21075.
* S-Inosyl-L-homocysteine => S-Adenosyl-L-homocysteine. S-Adenosyl-L-homocysteine + H2O <=> S-Inosyl-L-homocysteine + Ammonia (R00193, EC 3.5.4.28). Catalysed by 5-methylthioadenosine/S-adenosylhomocysteine deaminase: AB2S62_01335.
* L-Homoserine => O-Acetyl-L-homoserine. Acetyl-CoA + L-Homoserine <=> CoA + O-Acetyl-L-homoserine (R01776, EC 2.3.1.31). Catalysed by homoserine O-succinyltransferase/O-acetyltransferase: metA.
* O-Acetyl-L-homoserine => L-Homocysteine. O-Acetyl-L-homoserine + Thiosulfate + Thioredoxin + H+ <=> L-Homocysteine + Sulfite + Thioredoxin disulfide + Acetate (R02026). Catalysed by cystathionine gamma-synthase: AB2S62_00900.
* O-Acetyl-L-homoserine => L-Cystathionine. O-Acetyl-L-homoserine + L-Cysteine <=> L-Cystathionine + Acetate (R03217, EC 2.5.1.48). Catalysed by cystathionine gamma-synthase: AB2S62_00900.
* O-Succinyl-L-homoserine => 2-Oxobutanoate. O-Succinyl-L-homoserine + H2O <=> 2-Oxobutanoate + Succinate + Ammonia (R00999, EC 2.5.1.48). Catalysed by cystathionine gamma-synthase: AB2S62_00900.
* 2-Oxobutanoate <=> (S)-2-Aminobutanoate. (S)-2-Aminobutanoate + 2-Oxoglutarate <=> 2-Oxobutanoate + L-Glutamate (R10991, EC 2.6.1.42). Catalysed by branched-chain amino acid aminotransferase: ilvE (AB2S62_14795).
* (S)-2-Aminobutanoate => gamma-L-Glutamyl-L-2-aminobutyrate. ATP + L-Glutamate + (S)-2-Aminobutanoate <=> ADP + Orthophosphate + gamma-L-Glutamyl-L-2-aminobutyrate (R10993, EC 6.3.2.2). Catalysed by glutamate---cysteine ligase: gshA (AB2S62_02160), gshA (AB2S62_16910).
* O-Succinyl-L-homoserine => L-Homocysteine. O-Succinyl-L-homoserine + Hydrogen sulfide <=> L-Homocysteine + Succinate (R01288, EC 2.5.1.48). Catalysed by cystathionine gamma-synthase: AB2S62_00900.
* L-Cysteine <=> Pyruvate. L-Cysteine + H2O <=> Hydrogen sulfide + Pyruvate + Ammonia (R00782, EC 4.4.1.13, 4.4.1.28). Catalysed by cysteine-S-conjugate beta-lyase: AB2S62_08765; cysteine-S-conjugate beta-lyase: AB2S62_17800; L-cysteine desulfidase: AB2S62_05170.
* 3-Sulfino-L-alanine => 3-Sulfinylpyruvate. 3-Sulfino-L-alanine + 2-Oxoglutarate <=> 3-Sulfinylpyruvate + L-Glutamate (R02619, EC 2.6.1.1). Catalysed by aspartate aminotransferase: AB2S62_21880.
* Mercaptopyruvate => 3-Mercaptolactate. 3-Mercaptolactate + NAD+ <=> Mercaptopyruvate + NADH + H+ (R03104, EC 1.1.1.27). Catalysed by L-lactate dehydrogenase: AB2S62_08155.
* Mercaptopyruvate => Pyruvate. Mercaptopyruvate + Thioredoxin <=> Hydrogen sulfide + Pyruvate + Thioredoxin disulfide (R03105, EC 2.8.1.2). Catalysed by thiosulfate/3-mercaptopyruvate sulfurtransferase: AB2S62_21560.
* L-Cysteine <=> Mercaptopyruvate. L-Cysteine + 2-Oxoglutarate <=> Mercaptopyruvate + Glutamate (R00896, EC 2.6.1.1). Catalysed by aspartate aminotransferase: AB2S62_21880.
* L-Cysteate <=> 3-Sulfopyruvate. L-Cysteate + 2-Oxoglutarate <=> 3-Sulfopyruvate + L-Glutamate (R02433, EC 2.6.1.1). Catalysed by aspartate aminotransferase: AB2S62_21880.
* L-Cysteine <=> D-Cysteine (R00903, EC 5.1.1.10). Catalysed by amino-acid racemase: AB2S62_21945.
* L-Cystine => Thiocysteine. L-Cystine + H2O <=> Pyruvate + Ammonia + Thiocysteine (R02408, EC 4.4.1.13). Catalysed by cysteine-S-conjugate beta-lyase: AB2S62_08765; cysteine-S-conjugate beta-lyase: AB2S62_17800.
* L-Serine => Dehydroalanine. L-Serine <=> Dehydroalanine + H2O (R00590, EC 4.3.1.17). Catalysed by L-serine dehydratase: AB2S62_05640, AB2S62_21015.
* O-Phospho-L-serine <=> 3-Phosphonooxypyruvate. O-Phospho-L-serine + 2-Oxoglutarate <=> 3-Phosphonooxypyruvate + L-Glutamate (R04173, EC 2.6.1.52). Catalysed by phosphoserine aminotransferase: serC (AB2S62_05445).
* 3-Phosphonooxypyruvate <=> 3-Phospho-D-glycerate. 3-Phospho-D-glycerate + NAD+ <=> 3-Phosphonooxypyruvate + NADH + H+ (R01513, EC 1.1.1.95). Catalysed by D-3-phosphoglycerate dehydrogenase / 2-oxoglutarate reductase: serA (AB2S62_02330).
* O-Phospho-L-serine => L-Cysteine. O-Phospho-L-serine + Hydrogen sulfide <=> L-Cysteine + Orthophosphate (R07274, EC 2.5.1.47). Catalysed by cysteine synthase: cysK.
* L-Methionine S-oxide => L-Methionine. L-Methionine + Thioredoxin disulfide + H2O <=> L-Methionine S-oxide + Thioredoxin (R02025, EC 1.8.4.14). Catalysed by L-methionine (R)-S-oxide reductase: AB2S62_07760.
* (2R)-3-Sulfolactate <=> 3-Sulfopyruvate. (2R)-3-Sulfolactate + NAD+ <=> 3-Sulfopyruvate + NADH + H+ (R07136, EC 1.1.1.37). Catalysed by malate dehydrogenase: mdh (AB2S62_01910).

Modules complete in this genome:
* Cysteine biosynthesis, serine => cysteine (M00021)
* Methionine biosynthesis, aspartate => homoserine => methionine (M00017)
